superpathway of chorismate metabolism in an organism or community that the file does not name
Subsystem of irreversible_cochliobolus_maize_leaf_community (niazchebuet/mazie_CH), a genome-scale metabolic model of an organism or community that the file does not name. It holds 3 reactions and 2 genes.
The model file names no subsystems; reactions are grouped by the subsystem or pathway that their identifiers have in BiGG, VMH, KEGG or MetaCyc, so a group may be only a fragment of its pathway.

1. GTP 7,8-8,9-dihydrolase (R00424[q])
   H2O + GTP -> 7,8-Dihydroneopterin 3'-Triphosphate + Carboxyl-Group  (q)
   Genes: GRMZM2G106376 or GRMZM2G062420

2. ATP 2,3-dihydroxybenzoate adenylyltransferase (fwd) (R01504[q]_FWD)
   2-3-Dihydroxybenzoate + ATP -> (2,3-Dihydroxybenzoyl)Adenylate + Diphosphate  (q)

3. ATP 2,3-dihydroxybenzoate adenylyltransferase (rev) (R01504[q]_REV)
   (2,3-Dihydroxybenzoyl)Adenylate + Diphosphate -> 2-3-Dihydroxybenzoate + ATP  (q)

Genes: GRMZM2G106376, GRMZM2G062420